beta-Alanine metabolism in Staphylococcus succinus
Subsystem of KBase model GCF_001902315.1, a genome-scale metabolic model of Staphylococcus succinus. It holds 5 reactions and 7 genes.
The model file names no subsystems; reactions are grouped by the subsystem or pathway that their identifiers have in BiGG, VMH, KEGG or MetaCyc, so a group may be only a fragment of its pathway.

reaction | equation | compartment | EC | gene rule | PMID
rxn00501_c0: 3-Oxopropanoate:NAD+ oxidoreductase (decarboxylating, CoA-acetylating) | NAD + CoA + 3-Oxopropanoate ⇌ NADH + CO2 + Acetyl-CoA | cytosol | 1.2.1.18, 1.2.1.27 | BK815_RS08950 | -
rxn00346_c0: L-aspartate 1-carboxy-lyase (beta-alanine-forming) | L-Aspartate + H+ → CO2 + beta-Alanine | cytosol | 4.1.1.11, 4.1.1.15 | BK815_RS01160 | -
rxn00653_c0: 3-aminopropanal:NAD+ oxidoreductase | NADH + 2 H+ + beta-Alanine ⇌ H2O + NAD + 3-Aminopropanal | cytosol | 1.2.1.-, 1.2.1.19, 1.2.1.3 | BK815_RS00735 and BK815_RS10385 and BK815_RS00190 and BK815_RS10445 | -
rxn02250_c0: primary-amine oxidase | NH3 + H2O2 + 3-Aminopropanal → H2O + O2 + 1,3-Propanediamine | cytosol | 1.4.3.21, 1.4.3.22, 1.4.3.6 | - | -
rxn01791_c0: (R)-Pantoate:beta-alanine ligase (AMP-forming) | ATP + beta-Alanine + Pantoate → PPi + AMP + 2 H+ + PAN | cytosol | 6.3.2.1 | BK815_RS10430 | -